One subsystem of m9-EX_sbt__D_e10.0-EX_arg__L_e10.0Context_Model (extrevaro/e-merlin), a genome-scale metabolic model of Escherichia coli str. K-12 substr. MG1655: 10 reactions and 17 genes.
The model file names no subsystems; reactions are grouped by the subsystem or pathway that their identifiers have in BiGG, VMH, KEGG or MetaCyc, so a group may be only a fragment of its pathway.

reaction | equation | compartment | EC | gene rule | PMID
Aconitase (half-reaction A, Citrate hydro-lyase) | Citrate <-> Cis-Aconitate + H2O | cytosol | 4.2.1.3 | acnB or acnA | -
Aconitase (half-reaction B, Isocitrate hydro-lyase) | Cis-Aconitate + H2O <-> Isocitrate | cytosol | 4.2.1.3 | acnB or acnA | -
Isocitrate dehydrogenase (NADP) | Isocitrate + NADP+ <-> 2-Oxoglutarate + CO2 + NADPH | cytosol | 1.1.1.42 | icd | -
Citrate lyase | Citrate -> Acetate + Oxaloacetate | cytosol | 4.1.3.6 | citX and citF and citE and citD | -
Malate dehydrogenase | L-Malate + NAD+ <-> H+ + NADH + Oxaloacetate | cytosol | 1.1.1.299, 1.1.1.37 | mdh | -
Malate oxidase | L-Malate + O2 <-> Hydrogen peroxide + Oxaloacetate | cytosol | 1.1.5.4 | - | -
Fumarate reductase | Fumarate + Menaquinol 8 -> Menaquinone 8 + Succinate | cytosol | - | frdD and frdC and frdB and frdA | -
Succinyl-CoA synthetase (ADP-forming) | ATP C10H12N5O13P3 + CoA + Succinate <-> ADP C10H12N5O10P2 + Phosphate + Succinyl-CoA | cytosol | 6.2.1.5 | sucC and sucD | -
Fumarate reductase | 2-Demethylmenaquinol 8 + Fumarate -> 2-Demethylmenaquinone 8 + Succinate | cytosol | 1.3.99.1 | frdD and frdC and frdB and frdA | -
Fumarase | Fumarate + H2O <-> L-Malate | cytosol | 4.2.1.2 | fumC or fumA or fumB | -

Subsystem: Citric Acid Cycle